Cobalamin transport and metabolism - Corynebacterium ulcerans BR-AD22
KEGG pathway cul04980
Organism: Corynebacterium ulcerans BR-AD22 (Prokaryotes > Bacteria > Actinomycetota > Corynebacterium)
The steps and any description are KEGG's general ones. This genome's genes are matched to them by orthology.
Class: Organismal Systems > Digestive system

Interactions and regulation (reference wiring, genes placed by orthology)
  Key: -> activation, -| inhibition, => induced expression, =| repressed expression, --- binding, -+- dissociation, ..> indirect effect, -/- lost interaction, ... state change.
  CULC22_01871 [MMAB] -> Cob(II)alamin (binding/association)
  Cobamide coenzyme -> mutA/CULC22_01139 [MUT]
  Cobamide coenzyme --- CULC22_01138 [MMAA]
  CULC22_01138 [MMAA] --- mutA/CULC22_01139 [MUT]

Genes
  CULC22_01871: hypothetical protein [K00798; EC 2.5.1.17]
  CULC22_01138: hypothetical protein [K07588; EC 3.6.5.-]
  CULC22_01139: hypothetical protein [K01847; EC 5.4.99.2]
  mutA (CULC22_01140): methylmalonyl-CoA mutase small subunit [K01847; EC 5.4.99.2]
  metH (CULC22_01122): 5-methyltetrahydrofolate--homocysteinemethyltransferase [K00548; EC 2.1.1.13]
